KBase model GCF_000242335.1: Fatty acid biosynthesis
Organism: Prevotella dentalis DSM 3688
29 reactions and 12 genes.
The model file names no subsystems; reactions are grouped by the subsystem or pathway that their identifiers have in BiGG, VMH, KEGG or MetaCyc, so a group may be only a fragment of its pathway.

1. Dodecanoyl-[acyl-carrier protein]:malonyl-CoA C-acyltransferase(decarboxylating, oxoacyl- and enoyl-reducing) (rxn05324_c0), EC 1.3.1.9, 2.3.1.86
   NADH + 2 H+ + (2E)-Dodecenoyl-[acp] → NAD + Dodecanoyl-ACP  (cytosol)
   Genes: PREDE_RS05785

2. dodecanoyl-[acyl-carrier-protein]:malonyl-[acyl-carrier-protein] C-acyltransferase (decarboxylating) (rxn05345_c0), EC 2.3.1.179, 2.3.1.180, 2.3.1.41
   Dodecanoyl-ACP + Malonyl-acyl-carrierprotein- → CO2 + 3-oxotetradecanoyl-acp + ACP  (cytosol)
   Genes: PREDE_RS10790 and PREDE_RS05420 and PREDE_RS10770 and PREDE_RS06935

3. (3R)-3-Hydroxytetradecanoyl-[acyl-carrier-protein]:NADP+ oxidoreductase (rxn05342_c0), EC 1.1.1.100, 2.3.1.85, 2.3.1.86
   NADP + HMA ⇌ NADPH + 3-oxotetradecanoyl-acp  (cytosol)
   Genes: PREDE_RS10310

4. [Acyl-carrier-protein] acetyltransferase (rxn05458_c0)
   CoA + H+ + hexadecanoyl-acp ⇌ Palmitoyl-CoA + ACP  (cytosol)
   Genes: PREDE_RS11125

5. Malonyl-CoA:[acyl-carrier-protein] S-malonyltransferase (rxn05465_c0), EC 2.3.1.39, 2.3.1.85, 2.3.1.86
   H+ + Malonyl-CoA + ACP ⇌ CoA + Malonyl-acyl-carrierprotein-  (cytosol)
   Genes: PREDE_RS11125

6. butyryl-[acyl-carrier protein]:malonyl-[acyl-carrier-protein] C-acyltransferase (decarboxylating) (rxn05346_c0), EC 2.3.1.179, 2.3.1.180, 2.3.1.41
   Butyryl-ACP + Malonyl-acyl-carrierprotein- → CO2 + 3-Oxohexanoyl-[acp] + ACP  (cytosol)
   Genes: PREDE_RS10790 and PREDE_RS05420 and PREDE_RS10770 and PREDE_RS06935

7. (3R)-3-Hydroxyhexanoyl-[acyl-carrier-protein]:NADP+ oxidoreductase (rxn05337_c0), EC 1.1.1.100, 2.3.1.85, 2.3.1.86
   NADP + D-3-Hydroxyhexanoyl-[acp] ⇌ NADPH + 3-Oxohexanoyl-[acp]  (cytosol)
   Genes: PREDE_RS10310

8. acetyl-CoA:[acyl-carrier-protein] S-acetyltransferase (rxn05349_c0), EC 2.3.1.179, 2.3.1.180, 2.3.1.38
   Acetyl-CoA + ACP ⇌ CoA + Acetyl-ACP  (cytosol)
   Genes: PREDE_RS06935 and PREDE_RS05420 and PREDE_RS10770 and PREDE_RS10790

9. Acyl-[acyl-carrier-protein]:malonyl-[acyl-carrier-protein] C-acyltransferase (decarboxylating) (rxn05347_c0), EC 2.3.1.179, 2.3.1.180, 2.3.1.41
   Malonyl-acyl-carrierprotein- + Acetyl-ACP → CO2 + Acetoacetyl-ACP + ACP  (cytosol)
   Genes: PREDE_RS06935 and PREDE_RS05420 and PREDE_RS10770 and PREDE_RS10790

10. (3R)-3-Hydroxybutanoyl-[acyl-carrier protein]:NADP+ oxidoreductase (rxn05339_c0), EC 1.1.1.100, 2.3.1.85, 2.3.1.86
   NADP + (R)-3-Hydroxybutanoyl-[acyl-carrier protein] ⇌ NADPH + Acetoacetyl-ACP  (cytosol)
   Genes: PREDE_RS10310

11. fatty-acyl-ACP synthase (n-C14:0ACP), mitochondrial (rxn09436_c0)
   H2O + 2 NADP + CO2 + Myristoyl-ACP + ACP → 2 NADPH + 2 H+ + Dodecanoyl-ACP + Malonyl-acyl-carrierprotein-  (cytosol)

12. hexanoyl-[acyl-carrier protein]:malonyl-[acyl-carrier-protein] C-acyltransferase (decarboxylating) (rxn05350_c0), EC 2.3.1.179, 2.3.1.180, 2.3.1.41
   H+ + Hexanoyl-ACP + Malonyl-acyl-carrierprotein- → CO2 + 3-oxooctanoyl-acp + ACP  (cytosol)
   Genes: PREDE_RS06935 and PREDE_RS05420 and PREDE_RS10770 and PREDE_RS10790

13. (3R)-3-Hydroxyoctanoyl-[acyl-carrier-protein]:NADP+ oxidoreductase (rxn05341_c0), EC 1.1.1.100, 2.3.1.85, 2.3.1.86
   NADP + (R)-3-Hydroxyoctanoyl-[acyl-carrier protein] ⇌ NADPH + H+ + 3-oxooctanoyl-acp  (cytosol)
   Genes: PREDE_RS10310

14. Decanoyl-[acyl-carrier protein]:malonyl-[acyl-carrier-protein] C-acyltransferase (decarboxylating) (rxn05348_c0), EC 2.3.1.179, 2.3.1.180, 2.3.1.41
   Decanoyl-ACP + Malonyl-acyl-carrierprotein- → CO2 + 3-oxododecanoyl-acp + ACP  (cytosol)
   Genes: PREDE_RS10790 and PREDE_RS05420 and PREDE_RS10770 and PREDE_RS06935

15. (3R)-3-Hydroxydodecanoyl-[acyl-carrier-protein]:NADP+ oxidoreductase (rxn05340_c0), EC 1.1.1.100, 2.3.1.85, 2.3.1.86
   NADP + D-3-Hydroxydodecanoyl-[acp] ⇌ NADPH + 3-oxododecanoyl-acp  (cytosol)
   Genes: PREDE_RS10310

16. Tetradecanoyl-[acyl-carrier protein]:malonyl-[acyl-carrier-protein] C-acyltransferase (decarboxylating) (rxn05344_c0), EC 2.3.1.179, 2.3.1.180, 2.3.1.41
   Myristoyl-ACP + Malonyl-acyl-carrierprotein- → CO2 + 3-oxohexadecanoyl-acp + ACP  (cytosol)
   Genes: PREDE_RS10790 and PREDE_RS05420 and PREDE_RS10770 and PREDE_RS06935

17. (3R)-3-Hydroxypalmitoyl-[acyl-carrier-protein]:NADP+ oxidoreductase (rxn05336_c0), EC 1.1.1.100, 2.3.1.85, 2.3.1.86
   NADP + R-3-hydroxypalmitoyl-acyl-carrierprotein- ⇌ NADPH + 3-oxohexadecanoyl-acp  (cytosol)
   Genes: PREDE_RS10310

18. Octanoyl-[acyl-carrier protein]:malonyl-[acyl-carrier-protein] C-acyltransferase (decarboxylating) (rxn05343_c0), EC 2.3.1.179, 2.3.1.180, 2.3.1.41
   Octanoyl-ACP + Malonyl-acyl-carrierprotein- → CO2 + 3-oxodecanoyl-acp + ACP  (cytosol)
   Genes: PREDE_RS06935 and PREDE_RS05420 and PREDE_RS10770 and PREDE_RS10790

19. (3R)-3-Hydroxydecanoyl-[acyl-carrier-protein]:NADP+ oxidoreductase (rxn05338_c0), EC 1.1.1.100, 2.3.1.85, 2.3.1.86
   NADP + (R)-3-Hydroxydecanoyl-[acyl-carrier protein] ⇌ NADPH + H+ + 3-oxodecanoyl-acp  (cytosol)
   Genes: PREDE_RS10310

20. Decanoyl-[acyl-carrier protein]:malonyl-CoA C-acyltransferase(decarboxylating, oxoacyl- and enoyl-reducing) (rxn05327_c0), EC 1.3.1.9, 2.3.1.86
   NADH + 2 H+ + (2E)-Decenoyl-[acp] → NAD + Decanoyl-ACP  (cytosol)
   Genes: PREDE_RS05785

21. Butyryl-[acyl-carrier protein]:malonyl-CoA C-acyltransferase(decarboxylating, oxoacyl- and enoyl-reducing) (rxn05322_c0), EC 1.3.1.9, 2.3.1.86
   NADH + 2 H+ + But-2-enoyl-[acyl-carrier protein] → NAD + Butyryl-ACP  (cytosol)
   Genes: PREDE_RS05785

22. rxn07579 (rxn07579_c0), EC 1.3.1.-, 1.3.1.9
   NADH + H+ + (2E)-Octadecenoyl-[acp] ⇌ NAD + Stearoyl-[acyl-carrier protein]  (cytosol)
   Genes: PREDE_RS05785

23. fatty-acid--CoA ligase (hexadecenoate), peroxisomal (rxn09450_c0)
   ATP + CoA + hexadecenoate → PPi + AMP + Hexadecenoyl-CoA  (cytosol)
   Genes: PREDE_RS00605 and PREDE_RS03620 and PREDE_RS02675 and PREDE_RS10775 and PREDE_RS02670

24. Octanoyl-[acyl-carrier protein]:malonyl-CoA C-acyltransferase(decarboxylating, oxoacyl- and enoyl-reducing) (rxn05325_c0), EC 1.3.1.9, 2.3.1.86
   NADH + H+ + (2E)-Octenoyl-[acp] → NAD + Octanoyl-ACP  (cytosol)
   Genes: PREDE_RS05785

25. Palmitate:CoA ligase (AMP-forming) (rxn00947_c0), EC 6.2.1.3
   ATP + CoA + Palmitate → PPi + AMP + H+ + Palmitoyl-CoA  (cytosol)
   Genes: PREDE_RS00605 and PREDE_RS03620 and PREDE_RS02675 and PREDE_RS10775 and PREDE_RS02670

26. Hexadecanoyl-[acyl-carrier protein]:malonyl-CoA C-acyltransferase(decarboxylating, oxoacyl- and enoyl-reducing) (rxn05328_c0), EC 1.3.1.9, 2.3.1.86
   NADH + H+ + (2E)-Hexadecenoyl-[acp] → NAD + hexadecanoyl-acp  (cytosol)
   Genes: PREDE_RS05785

27. Tetradecanoyl-[acyl-carrier protein]:malonyl-CoA C-acyltransferase(decarboxylating, oxoacyl- and enoyl-reducing) (rxn05323_c0), EC 1.3.1.9, 2.3.1.86
   NADH + 2 H+ + (2E)-Tetradecenoyl-[acp] → NAD + Myristoyl-ACP  (cytosol)
   Genes: PREDE_RS05785

28. Hexanoyl-[acyl-carrier protein]:malonyl-CoA C-acyltransferase(decarboxylating, oxoacyl- and enoyl-reducing) (rxn05326_c0), EC 1.3.1.9, 2.3.1.86
   NADH + H+ + (2E)-Hexenoyl-[acp] → NAD + Hexanoyl-ACP  (cytosol)
   Genes: PREDE_RS05785

29. Myristicoyl-CoA desaturase (n-C14:0CoA -> n-C14:1CoA) (rxn09460_c0)
   2 H2O + NADP + Tetradecenoyl-CoA → NADPH + O2 + 2 H+ + Myristoyl-CoA  (cytosol)